Glyoxylate and dicarboxylate metabolism in Shewanella baltica
Subsystem of Shewanella_baltica_S14_bc11_testmultiplegenomes (TheMEMOLab/SalmonMicrobialGenomeAtlas_SMGA), a genome-scale metabolic model of Shewanella baltica. It holds 9 reactions and 16 genes.

1. (R)-3-Hydroxybutanoyl-CoA:NADP+ oxidoreductase
   (R)-3-hydroxybutanoyl-CoA(4-) + NADP+ <=> Acetoacetyl-CoA + H+ + NADPH  (cytosol)
   Genes: Shewanella_baltica_S14_bc11__testmultiplegenomes.RAST.CDS.4580

2. Formate Dehydrogenase, EC 1.2.1.2
   Formate + NAD+ => CO2 + NADH  (cytosol)
   Genes: (Shewanella_baltica_S14_bc11__testmultiplegenomes.RAST.CDS.4365 or Shewanella_baltica_S14_bc11__testmultiplegenomes.RAST.CDS.113 or Shewanella_baltica_S14_bc11__testmultiplegenomes.RAST.CDS.4369) or (Shewanella_baltica_S14_bc11__testmultiplegenomes.RAST.CDS.110 or Shewanella_baltica_S14_bc11__testmultiplegenomes.RAST.CDS.111) or Shewanella_baltica_S14_bc11__testmultiplegenomes.RAST.CDS.112

3. glu-L[c]:ferredoxin oxidoreductase (transaminating)
   Oxidized ferredoxin + 2 L-glutamate <=> 2-Oxoglutarate + Reduced ferredoxin + L-glutamine  (cytosol)
   Genes: Shewanella_baltica_S14_bc11__testmultiplegenomes.RAST.CDS.666

4. Glyoxylate synthase, reversible
   CoA + H+ + L-malate <=> Acetyl-CoA + glyoxylate + H2O  (cytosol)
   Genes: Shewanella_baltica_S14_bc11__testmultiplegenomes.RAST.CDS.1276

5. Glyoxylate Oxidase
   glyoxylate + H2O + NAD+ => 2 H+ + NADH + oxalate(2-)  (cytosol)
   Genes: Shewanella_baltica_S14_bc11__testmultiplegenomes.RAST.CDS.3556 or Shewanella_baltica_S14_bc11__testmultiplegenomes.RAST.CDS.4341

6. hydroxypyruvate isomerase, EC 5.3.1.22
   3-hydroxypyruvate <=> 2-Hydroxy-3-oxopropanoate  (cytosol)
   Genes: Shewanella_baltica_S14_bc11__testmultiplegenomes.RAST.CDS.2657

7. tartronate semialdehyde reductase irreversible
   2-Hydroxy-3-oxopropanoate + H+ + NADH => D-glycerate + NAD+  (cytosol)
   Genes: Shewanella_baltica_S14_bc11__testmultiplegenomes.RAST.CDS.2776

8. tartronate semialdehyde reductase, NADP
   2-Hydroxy-3-oxopropanoate + H+ + NADPH <=> D-glycerate + NADP+  (cytosol)
   Genes: Shewanella_baltica_S14_bc11__testmultiplegenomes.RAST.CDS.2776

9. Phosphoglycolate Phosphatase, EC 3.1.3.18
   2-phosphonatoglycolate(3-) + H2O => glycolate + phosphate  (cytosol)
   Genes: Shewanella_baltica_S14_bc11__testmultiplegenomes.RAST.CDS.270 or Shewanella_baltica_S14_bc11__testmultiplegenomes.RAST.CDS.2326 or Shewanella_baltica_S14_bc11__testmultiplegenomes.RAST.CDS.2326 or Shewanella_baltica_S14_bc11__testmultiplegenomes.RAST.CDS.2788